Heme synthesis in Acinetobacter baumannii NIPH 24
Subsystem of AGORA2 Acinetobacter baumannii NIPH 24, a genome-scale metabolic model of Acinetobacter baumannii NIPH 24, version 2.01. It holds 9 reactions and 8 genes.

1. Ferrochelatase, Cytosol (FCLTc)
   Fe2+ + Protoporphyrin -> 2 H+ + Protoheme  (cytosol)
   Genes: F996_RS21305

2. Heme O synthase (HEMEOS), EC 2.5.1.-
   Farnesyl diphosphate + H2O + Protoheme -> Heme O + Diphosphate  (cytosol)
   Genes: F996_RS11935

3. glutamate-1-semialdehyde aminotransferase (G1SAT), EC 5.4.3.8
   L-Glutamate 1-semialdehyde <-> 5-Amino-4-oxopentanoate  (cytosol)
   Genes: F996_RS10230

4. Porphobilinogen Synthase (PPBNGS), EC 4.2.1.24
   2 5-Amino-4-oxopentanoate -> 2 H2O + H+ + Porphobilinogen  (cytosol)
   Genes: F996_RS18685

5. Hydroxymethylbilane Synthase (HMBS), EC 2.5.1.61, 4.3.1.8
   H2O + 4 Porphobilinogen -> Hydroxymethylbilane + 4 Ammonium  (cytosol)
   Genes: F996_RS21885

6. Uroporphyrinogen-Iii Synthase (UPP3S), EC 4.2.1.75
   Hydroxymethylbilane -> H2O + Uroporphyrinogen III  (cytosol)
   Genes: F996_RS21880

7. Uroporphyrinogen Decarboxylase (Uroporphyrinogen Iii) (UPPDC1), EC 4.1.1.37
   4 H+ + Uroporphyrinogen III -> 4 CO2 + Coproporphyrinogen III  (cytosol)
   Genes: F996_RS10940

8. Coproporphyrinogen Oxidase (O2 Required) (CPPPGO), EC 1.3.3.3
   Coproporphyrinogen III + 2 H+ + O2 -> 2 CO2 + 2 H2O + Protoporphyrinogen IX  (cytosol)
   Genes: F996_RS07115

9. uroporphyrinogen decarboxylase (uroporphyrinogen I) (UPPDC2b), EC 4.1.1.37
   UroporphyrinogenI + 4 H+ -> 4 CO2 + Coproporphyrinogen I  (cytosol)
   Genes: F996_RS10940

Genes: F996_RS07115, F996_RS21305, F996_RS10230, F996_RS11935, F996_RS21885, F996_RS18685, F996_RS21880, F996_RS10940